One subsystem of Generated from BioCyc Pathway/Genome Database (SystemsBioinformatics/pub-data), a genome-scale metabolic model of Pseudomonas putida KT2440: 3 reactions and 4 genes.

reaction | equation | compartment | EC | gene rule | PMID
3-Phospho-D-glycerate:NAD+ 2-oxidoreductase | 3-phospho-D-glycerate + NAD+ → 3-phosphooxypyruvate + NADH + H+ | CCO-CYTOSOL | 1.1.1.95 | PP_5155 | -
3-Phosphoserine:2-oxoglutarate aminotransferase | 3-phosphooxypyruvate + L-glutamate → 3-phospho-L-serine + 2-oxoglutarate | CCO-CYTOSOL | 2.6.1.52 | PP_1768 | -
L-O-Phosphoserine phosphohydrolase | 3-phospho-L-serine + H2O → L-serine + phosphate | CCO-CYTOSOL | 3.1.3.3 | (PP_1721) or (PP_4909) | -

Subsystem: SERSYN-PWY, SULFATE-CYS-PWY, SER-GLYSYN-PWY